P_melaninogenica (behzadk/ParaGEM): NAD Metabolism
Organism: an organism or community that the file does not name
6 reactions and 6 genes.
The model file names no subsystems; reactions are grouped by the subsystem or pathway that their identifiers have in BiGG, VMH, KEGG or MetaCyc, so a group may be only a fragment of its pathway.

- ATP + Deamino-NAD+ + L-Glutamine + H2O => AMP + L-Glutamate + H+ + NAD+ + Diphosphate in the cytosol. Nicotinate-mononucleotide adenylyltransferase (EC 6.3.5.1), encoded by ADK96672_1.
- H2O + NMN => Phosphate + N Ribosylnicotinamide C11H15N2O5 in the cytosol. Nicotinamide ribonucleotide phosphohydrolase (EC 3.1.3.5), encoded by ADK95256_1 or ADK95723_1 or ADK95980_1 or ADK96191_1.
- Phosphate + N Ribosylnicotinamide C11H15N2O5 <=> H+ + Nicotinamide + Alpha-D-Ribose 1-phosphate in the cytosol. Purine nucleoside phosphorylase (EC 2.4.2.1), encoded by ADK95330_1.
- H+ + Nicotinate + Alpha-D-Ribose 1-phosphate => Phosphate + Nicotinate D-ribonucleoside in the cytosol. Nucleotide phosphatase (EC 2.4.2.1), encoded by ADK95330_1.
- ATP + Nicotinate D-ribonucleoside => ADP + H+ + Nicotinate D-ribonucleotide in the cytosol. Nicotinate D-ribonucleotide synthase (ATP) (EC 2.7.1.173), encoded by ADK95256_1 or ADK95723_1 or ADK95980_1.
- H2O + Nicotinate D-ribonucleotide => Phosphate + Nicotinate D-ribonucleoside in the cytosol. 5'-nucleotidase (EC 3.1.3.5), encoded by ADK95256_1 or ADK96191_1.